One subsystem of AGORA 1.03 Vibrio parahaemolyticus RIMD 2210633, a genome-scale metabolic model of Vibrio parahaemolyticus RIMD 2210633: 78 reactions and 52 genes.

1. 2,3-Cyclic UMP 3-nucleotidohydrolase
   2,3-cyclic UMP(1-) + H2O → 3-UMP(2-) + H+  (cytosol)
   Genes: g.421.peg.2040

2. 2,3-Cyclic CMP 3-nucleotidohydrolase
   2,3-Cyclic CMP + H2O → 3-cmp + H+  (cytosol)
   Genes: g.421.peg.2040

3. 2,3-Cyclic AMP 3-nucleotidohydrolase
   2,3-Cyclic AMP + H2O → 3-AMP(2-) + H+  (cytosol)
   Genes: g.421.peg.2040

4. 2,3-Cyclic GMP 3-nucleotidohydrolase
   2,3-Cyclic GMP + H2O → 3-GMP + H+  (cytosol)
   Genes: g.421.peg.2040

5. deoxycytidine kinase
   ATP + Deoxycytidine ⇌ ADP + dCMP + H+  (cytosol)

6. Cytidylate Kinase (dCMP), EC 2.7.4.13, 2.7.4.14, 2.7.4.25
   ATP + dCMP ⇌ ADP + dCDP  (cytosol)
   Genes: g.421.peg.1243

7. adenylate kinase (dCTP)
   AMP + dCTP ⇌ ADP + dCDP  (cytosol)
   Genes: 223926.1.peg.822

8. Nucleoside-Diphosphate Kinase (ATP:dCDP), EC 2.7.4.6
   ATP + dCDP ⇌ ADP + dCTP  (cytosol)
   Genes: g.421.peg.4531

9. Adenylate Kinase, EC 2.7.4.3
   AMP + ATP ⇌ 2 ADP  (cytosol)
   Genes: 223926.1.peg.822

10. Adentylate Kinase (GTP), EC 2.7.4.10, 2.7.4.4
   AMP + GTP ⇌ ADP + GDP  (cytosol)
   Genes: 223926.1.peg.822

11. Adenylate Cyclase, EC 4.6.1.1
   ATP → 3,5-cyclic AMP(1-) + Diphosphate  (cytosol)
   Genes: (g.421.peg.3054 or g.421.peg.59 or g.421.peg.2798) or (g.421.peg.59 or g.421.peg.3054 or g.421.peg.2798)

12. 3, 5-Cyclic-Nucleotide Phosphodiesterase, EC 3.1.4.17, 3.1.4.53
   3,5-cyclic AMP(1-) + H2O → AMP + H+  (cytosol)
   Genes: g.421.peg.3215

13. ADPribose Diphosphatase, EC 3.6.1.13
   ADPribose + H2O → AMP + 2 H+ + alpha-D-Ribose 5-phosphate  (cytosol)
   Genes: g.421.peg.3574 or g.421.peg.3997 or g.421.peg.2704

14. Adenylyl-Selenate Kinase, EC 2.7.1.25
   Adenylylselenate + ATP → 3-Phosphoadenylylselenate + ADP + H+  (cytosol)
   Genes: 223926.1.peg.296

15. Ap4A hydrolase, EC 3.6.1.41
   P(1),P(4)-bis(5-adenosyl) tetraphosphate(4-) + H2O → 2 ADP + 2 H+  (cytosol)
   Genes: g.421.peg.2414

16. 3, 5-Bisphosphate Nucleotidase, EC 3.1.3.7, 3.1.3.97
   H2O + adenosine 3,5-bismonophosphate(4-) → AMP + phosphate  (cytosol)
   Genes: g.421.peg.290

17. ATPcytidine 5-Phosphotransferase, EC 2.7.1.213, 2.7.1.48
   ATP + Cytidine → ADP + CMP + H+  (cytosol)
   Genes: g.421.peg.1841

18. cytidine kinase (GTP), EC 2.7.1.213, 2.7.1.48
   Cytidine + GTP → CMP + GDP + H+  (cytosol)
   Genes: g.421.peg.1841

19. Cytidylate Kinase (CMP), EC 2.7.4.14, 2.7.4.25
   ATP + CMP ⇌ ADP + CDP  (cytosol)
   Genes: g.421.peg.1243

20. adenylate kinase (CTP)
   AMP + CTP ⇌ ADP + CDP  (cytosol)
   Genes: 223926.1.peg.822

21. Nucleoside-Diphosphate Kinase (ATP:CDP), EC 2.7.4.6
   ATP + CDP ⇌ ADP + CTP  (cytosol)
   Genes: g.421.peg.4531

22. ribonucleoside-triphosphate reductase (CTP), EC 1.17.4.2
   CTP + Reduced thioredoxin → dCTP + H2O + Oxidized thioredoxin  (cytosol)
   Genes: g.421.peg.3076

23. Ribonucleoside-Diphosphate Reductase (CDP), EC 1.17.4.1
   CDP + Reduced thioredoxin → dCDP + H2O + Oxidized thioredoxin  (cytosol)
   Genes: g.421.peg.859 or g.421.peg.678

24. Deoxyuridine Kinase (ATP:Deoxyuridine), EC 2.7.1.145, 2.7.1.21
   ATP + Deoxyuridine → ADP + dUMP + H+  (cytosol)
   Genes: g.421.peg.160

25. Thymidylate Synthase, EC 2.1.1.45
   dUMP + 5,10-Methylenetetrahydrofolate → 7,8-Dihydrofolate + dTMP  (cytosol)
   Genes: g.421.peg.4035

26. DTMP Kinase, EC 2.7.4.12, 2.7.4.13, 2.7.4.9
   ATP + dTMP → ADP + dTDP  (cytosol)
   Genes: g.421.peg.1333 or g.421.peg.1960

27. adenylate kinase (dTTP)
   AMP + dTTP ⇌ ADP + dTDP  (cytosol)
   Genes: 223926.1.peg.822

28. Nucleoside-Diphosphate Kinase (ATP:dTDP), EC 2.7.4.6
   ATP + dTDP ⇌ ADP + dTTP  (cytosol)
   Genes: g.421.peg.4531

29. ATP:dUMP Phosphotransferase
   ATP + dUMP ⇌ ADP + dUDP  (cytosol)
   Genes: g.421.peg.857

30. adenylate kinase (dUTP)
   AMP + dUTP ⇌ ADP + dUDP  (cytosol)
   Genes: 223926.1.peg.822

31. Nucleoside-Diphosphate Kinase (ATP:dUDP), EC 2.7.4.6
   ATP + dUDP ⇌ ADP + dUTP  (cytosol)
   Genes: g.421.peg.4531

32. Deoxyuridine Phosphorylase, EC 2.4.2.1, 2.4.2.2, 2.4.2.3
   Deoxyuridine + phosphate ⇌ 2-Deoxy-D-ribose 1-phosphate + uracil  (cytosol)
   Genes: g.421.peg.3252 or g.421.peg.1083

33. guanosine-5-triphosphate,3-diphosphate diphosphatase, EC 3.6.1.11, 3.6.1.40
   Guanosine 3-diphosphate 5-triphosphate + H2O → H+ + phosphate + Guanosine 3,5-bis(diphosphate)  (cytosol)
   Genes: g.421.peg.2182

34. guanosine-3,5-bis(diphosphate) 3-diphosphatase, EC 3.1.7.2
   H2O + Guanosine 3,5-bis(diphosphate) → GDP + Diphosphate  (cytosol)
   Genes: g.421.peg.689

35. Nucleoside-Diphosphate Kinase (ATP:GDP), EC 2.7.4.6
   ATP + GDP ⇌ ADP + GTP  (cytosol)
   Genes: g.421.peg.4531

36. Nucleoside-Diphosphate Kinase (ATP:UDP), EC 2.7.4.6
   ATP + UDP ⇌ ADP + UTP  (cytosol)
   Genes: 223926.1.peg.604

37. CTP Synthase (NH3), EC 6.3.4.2
   ATP + Ammonium + UTP → ADP + CTP + 2 H+ + phosphate  (cytosol)
   Genes: g.421.peg.1228 or g.421.peg.1795

38. UTPcytidine 5-phosphotransferase
   Cytidine + UTP → CMP + H+ + UDP  (cytosol)
   Genes: g.421.peg.1841

39. ribonucleoside-triphosphate reductase (UTP), EC 1.17.4.2
   Reduced thioredoxin + UTP → dUTP + H2O + Oxidized thioredoxin  (cytosol)
   Genes: g.421.peg.3076

40. Uridine triphosphate:AMP phosphotransferase
   AMP + UTP ⇌ ADP + UDP  (cytosol)
   Genes: 223926.1.peg.822

41. 5-Nucleotidase (dAMP), EC 3.1.3.5, 3.1.3.89
   dAMP(2-) + H2O → 2-deoxyadenosine + phosphate  (cytosol)
   Genes: g.421.peg.934 or g.421.peg.3687 or g.421.peg.4650 or g.421.peg.2735

42. Deoxyadenosine Deaminase, EC 3.5.4.4
   2-deoxyadenosine + H2O + H+ → Deoxyinosine + Ammonium  (cytosol)
   Genes: g.421.peg.819 or g.421.peg.3048

43. 5-Nucleotidase (AMP), EC 3.1.3.5
   AMP + H2O → Adenosine + phosphate  (cytosol)
   Genes: g.421.peg.4650 or g.421.peg.2735 or g.421.peg.3687 or g.421.peg.934

44. Adenosine Kinase, EC 2.7.1.20, 2.7.1.74
   Adenosine + ATP → ADP + AMP + H+  (cytosol)
   Genes: g.421.peg.1284

45. Purine-Nucleoside Phosphorylase (Adenosine), EC 2.4.2.1
   Adenosine + phosphate ⇌ Adenine + alpha-D-Ribose 1-phosphate  (cytosol)
   Genes: (g.421.peg.1083 or g.421.peg.3252) or g.421.peg.4100

46. Purine-Nucleoside Phosphorylase (Xanthosine), EC 2.4.2.-, 2.4.2.1
   phosphate + xanthosine ⇌ alpha-D-Ribose 1-phosphate + Xanthine  (cytosol)
   Genes: (g.421.peg.3252 or g.421.peg.1083) or g.421.peg.4100

47. 3, 5-Cyclic-Nucleotide Phosphodiesterase, EC 3.1.4.17, 3.1.4.35
   3,5-cyclic GMP(1-) + H2O → GMP + H+  (cytosol)
   Genes: g.421.peg.3215

48. Guanylate Kinase (GMP:ATP), EC 2.7.4.8
   ATP + GMP ⇌ ADP + GDP  (cytosol)
   Genes: g.421.peg.857 or g.421.peg.857

49. guanylate kinase (GMPdATP), EC 2.7.4.8
   dATP + GMP ⇌ dADP + GDP  (cytosol)
   Genes: g.421.peg.857

50. adenylate kinase (dATP)
   AMP + dATP ⇌ ADP + dADP  (cytosol)
   Genes: 223926.1.peg.822

51. Nucleoside-Diphosphate Kinase (ATP:dADP), EC 2.7.4.6
   ATP + dADP ⇌ ADP + dATP  (cytosol)
   Genes: g.421.peg.4531

52. ATP:AMP Phosphotransferase Ec:2.7.4.11
   ATP + dAMP(2-) ⇌ ADP + dADP  (cytosol)
   Genes: g.421.peg.4371 or g.421.peg.3479

53. GMP Reductase, EC 1.7.1.7
   GMP + 2 H+ + NADPH → IMP + NADP+ + Ammonium  (cytosol)
   Genes: g.421.peg.3096

54. Adenylosuccinate Synthase, EC 6.3.4.4
   L-aspartate(1-) + GTP + IMP → N6-(1,2-Dicarboxyethyl)-AMP + GDP + 2 H+ + phosphate  (cytosol)
   Genes: 223926.1.peg.2812 or 223926.1.peg.3455

55. IMP Dehydrogenase, EC 1.1.1.205
   H2O + IMP + NAD+ → H+ + NADH + Xanthosine 5-phosphate  (cytosol)
   Genes: 223926.1.peg.616

56. GMP Synthase, EC 6.3.5.2
   ATP + L-glutamine + H2O + Xanthosine 5-phosphate → AMP + L-glutamate(1-) + GMP + 2 H+ + Diphosphate  (cytosol)
   Genes: 223926.1.peg.617

57. 5-Nucleotidase (GMP), EC 3.1.3.5
   GMP + H2O → Guanosine + phosphate  (cytosol)
   Genes: g.421.peg.4650 or g.421.peg.2735 or g.421.peg.3687 or g.421.peg.934

58. guanosine kinase, EC 2.7.1.73
   ATP + Guanosine → ADP + GMP + H+  (cytosol)
   Genes: g.421.peg.3147 or g.421.peg.373

59. Guanosine Aminohydrolase, EC 3.5.4.15
   Guanosine + H2O + H+ ⇌ Ammonium + xanthosine  (cytosol)
   Genes: g.421.peg.399

60. 5-Nucleotidase (XMP), EC 3.1.3.5
   H2O + Xanthosine 5-phosphate → phosphate + xanthosine  (cytosol)
   Genes: g.421.peg.4650 or g.421.peg.2735 or g.421.peg.934 or g.421.peg.3687

61. Ribonucleoside-Diphosphate Reductase (ADP), EC 1.17.4.1
   ADP + Reduced thioredoxin → dADP + H2O + Oxidized thioredoxin  (cytosol)
   Genes: g.421.peg.859 or g.421.peg.678

62. Ribonucleoside-Diphosphate Reductase (GDP), EC 1.17.4.1
   GDP + Reduced thioredoxin → dGDP + H2O + Oxidized thioredoxin  (cytosol)
   Genes: g.421.peg.859 or g.421.peg.678

63. adenylate kinase (dGTP)
   AMP + dGTP ⇌ ADP + dGDP  (cytosol)
   Genes: 223926.1.peg.822

64. Deoxyguanylate Kinase (dGMP:ATP), EC 2.7.4.12, 2.7.4.13, 2.7.4.8
   ATP + dGMP ⇌ ADP + dGDP  (cytosol)
   Genes: g.421.peg.857 or g.421.peg.857

65. Nucleoside-Diphosphate Kinase (ATP:dGDP), EC 2.7.4.6
   ATP + dGDP ⇌ ADP + dGTP  (cytosol)
   Genes: g.421.peg.4531

66. Nucleoside triphosphate tripolyhydrolase, EC 3.1.5.1
   dGTP + H2O → Deoxyguanosine + triphosphate(5-)  (cytosol)
   Genes: g.421.peg.4596

67. ATP:Deoxyguanosine 5-Phosphotransferase
   ATP + Deoxyguanosine → ADP + dGMP + H+  (cytosol)

68. 5-Nucleotidase (dGMP), EC 3.1.3.5, 3.1.3.89
   dGMP + H2O → Deoxyguanosine + phosphate  (cytosol)
   Genes: g.421.peg.3687 or g.421.peg.934 or g.421.peg.4650 or g.421.peg.2735

69. adenylate kinase (Inorganic triphosphate), EC 2.7.4.3
   AMP + triphosphate(5-) ⇌ ADP + Diphosphate  (cytosol)
   Genes: g.421.peg.3479 or g.421.peg.4371

70. Ribonucleoside-Diphosphate Reductase (UDP), EC 1.17.4.1
   Reduced thioredoxin + UDP → dUDP + H2O + Oxidized thioredoxin  (cytosol)
   Genes: g.421.peg.859 or g.421.peg.678

71. ribonucleoside-triphosphate reductase (ATP), EC 1.17.4.2
   ATP + Reduced thioredoxin → dATP + H2O + Oxidized thioredoxin  (cytosol)
   Genes: g.421.peg.3076

72. ribonucleoside-triphosphate reductase (GTP), EC 1.17.4.2
   GTP + Reduced thioredoxin → dGTP + H2O + Oxidized thioredoxin  (cytosol)
   Genes: g.421.peg.3076

73. Sulfate Adenylyltransferase, EC 2.7.7.4
   ATP + H+ + sulfate → 5-adenylyl sulfate(2-) + Diphosphate  (cytosol)
   Genes: g.421.peg.2744 or g.421.peg.2853

74. Adenylyl-Sulfate Kinase, EC 2.7.1.25
   5-adenylyl sulfate(2-) + ATP → ADP + H+ + Phosphoadenosine phosphosulfate  (cytosol)
   Genes: 223926.1.peg.296

75. Thymidine Kinase (ATP:Thymidine), EC 2.7.1.145, 2.7.1.21
   ATP + Thymidine → ADP + dTMP + H+  (cytosol)
   Genes: g.421.peg.160

76. UMP Kinase, EC 2.7.4.14, 2.7.4.22, 2.7.4.4
   ATP + UMP ⇌ ADP + UDP  (cytosol)
   Genes: 223926.1.peg.2316

77. ITPcytidine 5-phosphotransferase
   Cytidine + ITP(3-) → CMP + H+ + IDP(3-)  (cytosol)
   Genes: g.421.peg.1243

78. Nucleoside-Diphosphate Kinase (ATP:IDP), EC 2.7.4.6
   ATP + IDP(3-) ⇌ ADP + ITP(3-)  (cytosol)
   Genes: g.421.peg.4531

Genes: g.421.peg.2040, 223926.1.peg.822, g.421.peg.3479, g.421.peg.4371, g.421.peg.3054, g.421.peg.59, g.421.peg.2798, g.421.peg.1284, g.421.peg.3574, g.421.peg.3997, g.421.peg.2704, 223926.1.peg.296, 223926.1.peg.2812, 223926.1.peg.3455, g.421.peg.2414, g.421.peg.290, g.421.peg.1228, g.421.peg.1795, g.421.peg.1841, g.421.peg.1243, g.421.peg.819, g.421.peg.3048, g.421.peg.857, g.421.peg.1333, g.421.peg.1960, g.421.peg.160, g.421.peg.3252, g.421.peg.1083, g.421.peg.3096, 223926.1.peg.617, g.421.peg.3147, g.421.peg.373, g.421.peg.2182, 223926.1.peg.616, g.421.peg.4531, 223926.1.peg.604, g.421.peg.4650, g.421.peg.2735, g.421.peg.934, g.421.peg.3687, g.421.peg.4596, g.421.peg.3215, g.421.peg.689, g.421.peg.4100, g.421.peg.859, g.421.peg.678, g.421.peg.3076, g.421.peg.2744, g.421.peg.2853, g.421.peg.4035, 223926.1.peg.2316, g.421.peg.399

Subsystem: Nucleotide interconversion